test_dfba_model (Halo-GEM): Reactions with no subsystem (part 5 of 7)
Organism: an organism that the file does not name
2016 reactions and 418 genes.

1025. draw_prot_TD01GL003097_GO0090304
   64.493 prot_pool_GO0090304 → prot_TD01GL003097 [cytosol]

1026. draw_prot_TD01GL000641_GO0032787
   29.6161 prot_pool_GO0032787 → prot_TD01GL000641 [cytosol]

1027. draw_prot_TD01GL003011_Other
   42.4452 prot_pool_Other → prot_TD01GL003011 [cytosol]

1028. draw_prot_TD01GL002852_GO0023052
   69.6816 prot_pool_GO0023052 → prot_TD01GL002852 [cytosol]

1029. draw_prot_TD01GL003785_GO0006754
   30.8792 prot_pool_GO0006754 → prot_TD01GL003785 [periplasm]

1030. draw_prot_TD01GL003014_GO0006096
   52.7417 prot_pool_GO0006096 → prot_TD01GL003014 [cytosol]

1031. draw_prot_TD01GL002306_GO0000902
   53.192 prot_pool_GO0000902 → prot_TD01GL002306 [cytosol]

1032. draw_prot_TD01GL001447_GO0006766
   36.0538 prot_pool_GO0006766 → prot_TD01GL001447 [cytosol]

1033. draw_prot_TD01GL001176_GO0090304
   49.8376 prot_pool_GO0090304 → prot_TD01GL001176 [cytosol]

1034. draw_prot_TD01GL003101_GO0090304
   16.3068 prot_pool_GO0090304 → prot_TD01GL003101 [cytosol]

1035. draw_prot_TD01GL001237_GO0032787
   33.4046 prot_pool_GO0032787 → prot_TD01GL001237 [cytosol]

1036. draw_prot_TD01GL001762_Other
   30.7836 prot_pool_Other → prot_TD01GL001762 [cytosol]

1037. draw_prot_TD01GL000577_GO0006418
   108.082 prot_pool_GO0006418 → prot_TD01GL000577 [cytosol]

1038. draw_prot_TD01GL002048_GO1901565
   51.9386 prot_pool_GO1901565 → prot_TD01GL002048 [cytosol]

1039. draw_prot_TD01GL001251_GO0006629
   41.0441 prot_pool_GO0006629 → prot_TD01GL001251 [cytosol]

1040. draw_prot_TD01GL003670_GO0006766
   27.9937 prot_pool_GO0006766 → prot_TD01GL003670 [cytosol]

1041. draw_prot_TD01GL000350_GO1901607
   41.6646 prot_pool_GO1901607 → prot_TD01GL000350 [cytosol]

1042. draw_prot_TD01GL000917_Other
   37.5427 prot_pool_Other → prot_TD01GL000917 [cytosol]

1043. levoglucosan dehydrogenase (No2)
   pmet_RXN-20952 + 5.55436e-08 prot_TD01GL000917 → 3-dehydrolevoglucosan + NADH + H+  (cytosol)
   Genes: TD01GL000917

1044. levoglucosan dehydrogenase (reversible) (arm)
   3-dehydrolevoglucosan + NADH + H+ → pmet_RXN-20952_REV  (cytosol)

1045. levoglucosan dehydrogenase (reversible) (No1)
   pmet_RXN-20952_REV + 3.32525e-08 prot_TD01GL003411 → levoglucosan + NAD+  (cytosol)
   Genes: TD01GL003411

1046. levoglucosan dehydrogenase (arm)
   levoglucosan + NAD+ → pmet_RXN-20952  (cytosol)

1047. levoglucosan dehydrogenase (No1)
   pmet_RXN-20952 + 6.50815e-08 prot_TD01GL003411 → 3-dehydrolevoglucosan + NADH + H+  (cytosol)
   Genes: TD01GL003411

1048. levoglucosan dehydrogenase (reversible) (No2)
   pmet_RXN-20952_REV + 1.15379e-07 prot_TD01GL000917 → levoglucosan + NAD+  (cytosol)
   Genes: TD01GL000917

1049. draw_prot_TD01GL000656_GO0006418
   48.4446 prot_pool_GO0006418 → prot_TD01GL000656 [cytosol]

1050. draw_prot_TD01GL002085_GO1901565
   51.3989 prot_pool_GO1901565 → prot_TD01GL002085 [cytosol]

1051. draw_prot_TD01GL001261_GO0006629
   20.1592 prot_pool_GO0006629 → prot_TD01GL001261 [cytosol]

1052. draw_prot_TD01GL003691_GO0006766
   29.0079 prot_pool_GO0006766 → prot_TD01GL003691 [cytosol]

1053. draw_prot_TD01GL000351_GO1901607
   118.901 prot_pool_GO1901607 → prot_TD01GL000351 [cytosol]

1054. draw_prot_TD01GL000399_Other
   19.5472 prot_pool_Other → prot_TD01GL000399 [cytosol]

1055. draw_prot_TD01GL000740_GO0006418
   96.4344 prot_pool_GO0006418 → prot_TD01GL000740 [cytosol]

1056. draw_prot_TD01GL002193_GO1901565
   30.4134 prot_pool_GO1901565 → prot_TD01GL002193 [cytosol]

1057. draw_prot_TD01GL001271_GO0006629
   22.0588 prot_pool_GO0006629 → prot_TD01GL001271 [cytosol]

1058. draw_prot_TD01GL003798_GO0006766
   28.6527 prot_pool_GO0006766 → prot_TD01GL003798 [cytosol]

1059. draw_prot_TD01GL000384_GO1901607
   43.9096 prot_pool_GO1901607 → prot_TD01GL000384 [cytosol]

1060. draw_prot_TD01GL000768_Other
   32.8546 prot_pool_Other → prot_TD01GL000768 [cytosol]

1061. draw_prot_TD01GL001051_GO0006418
   62.2938 prot_pool_GO0006418 → prot_TD01GL001051 [cytosol]

1062. draw_prot_TD01GL002194_GO1901565
   40.7787 prot_pool_GO1901565 → prot_TD01GL002194 [cytosol]

1063. draw_prot_TD01GL001279_GO0006629
   40.0888 prot_pool_GO0006629 → prot_TD01GL001279 [cytosol]

1064. draw_prot_TD01GL000386_GO1901607
   28.4421 prot_pool_GO1901607 → prot_TD01GL000386 [cytosol]

1065. draw_prot_TD01GL001318_Other
   41.0462 prot_pool_Other → prot_TD01GL001318 [cytosol]

1066. draw_prot_TD01GL001241_GO0006418
   48.0357 prot_pool_GO0006418 → prot_TD01GL001241 [cytosol]

1067. draw_prot_TD01GL001248_GO0006091
   32.5935 prot_pool_GO0006091 → prot_TD01GL001248 [cytosol]

1068. draw_prot_TD01GL002202_GO1901565
   42.1607 prot_pool_GO1901565 → prot_TD01GL002202 [cytosol]

1069. draw_prot_TD01GL001636_GO0006629
   36.97 prot_pool_GO0006629 → prot_TD01GL001636 [cytosol]

1070. draw_prot_TD01GL000406_GO1901607
   42.5751 prot_pool_GO1901607 → prot_TD01GL000406 [cytosol]

1071. draw_prot_TD01GL001300_Other
   41.2179 prot_pool_Other → prot_TD01GL001300 [cytosol]

1072. draw_prot_TD01GL001321_GO0006418
   71.4744 prot_pool_GO0006418 → prot_TD01GL001321 [cytosol]

1073. draw_prot_TD01GL002014_GO0006091
   20.6806 prot_pool_GO0006091 → prot_TD01GL002014 [cytosol]

1074. draw_prot_TD01GL002203_GO1901565
   58.1985 prot_pool_GO1901565 → prot_TD01GL002203 [cytosol]

1075. draw_prot_TD01GL001818_GO0006629
   34.1682 prot_pool_GO0006629 → prot_TD01GL001818 [cytosol]

1076. 1-monoacylglycerol acylhydrolase;monoacylglycerol lipase;Monoglyceride lipase (No1), EC 3.1.1.23
   1-Acyl-sn-glycerols + H2O + 0.000136609 prot_TD01GL001818 → Fatty-Acids + Glycerol + H+  (cytosol)
   Genes: TD01GL001818
   Rhea 34020; KEGG R01351

1077. draw_prot_TD01GL000423_GO1901607
   46.9074 prot_pool_GO1901607 → prot_TD01GL000423 [cytosol]

1078. draw_prot_TD01GL001046_Other
   37.6887 prot_pool_Other → prot_TD01GL001046 [cytosol]

1079. draw_prot_TD01GL001596_GO0006418
   98.4286 prot_pool_GO0006418 → prot_TD01GL001596 [cytosol]

1080. draw_prot_TD01GL002019_GO0006091
   25.0165 prot_pool_GO0006091 → prot_TD01GL002019 [cytosol]

1081. draw_prot_TD01GL002205_GO1901565
   73.4391 prot_pool_GO1901565 → prot_TD01GL002205 [cytosol]

1082. draw_prot_TD01GL001889_GO0006629
   53.5362 prot_pool_GO0006629 → prot_TD01GL001889 [cytosol]

1083. draw_prot_TD01GL002275_GO0090304
   35.0451 prot_pool_GO0090304 → prot_TD01GL002275 [cytosol]

1084. 23S rRNA pseudouridine955/2504/2580 synthase (No1), EC 5.4.99.24
   23S-rRNA-uridine955-2504-2580 + 0.0333863 prot_TD01GL002275 → 23S-rRNA-pseudouridine955-2504-2580  (cytosol)
   Genes: TD01GL002275
   Rhea 42529

1085. draw_prot_TD01GL000470_GO1901607
   50.8142 prot_pool_GO1901607 → prot_TD01GL000470 [cytosol]

1086. draw_prot_TD01GL000419_Other
   62.4866 prot_pool_Other → prot_TD01GL000419 [cytosol]

1087. draw_prot_TD01GL001726_GO0006418
   72.7061 prot_pool_GO0006418 → prot_TD01GL001726 [cytosol]

1088. draw_prot_TD01GL002428_GO0006091
   32.5246 prot_pool_GO0006091 → prot_TD01GL002428 [cytosol]

1089. draw_prot_TD01GL002368_GO1901565
   98.6251 prot_pool_GO1901565 → prot_TD01GL002368 [cytosol]

1090. alanyl aminopeptidase (No1), EC 3.4.11.14, 3.4.11.2
   H2O + Peptide-with-N-terminal-Alanine + 2.2532e-06 prot_TD01GL002368 → L-Alanine + N-Terminal amino acid  (cytosol)
   Genes: TD01GL002368

1091. alanyl aminopeptidase (No1)
   H2O + General-Protein-Substrates + 1.42118e-06 prot_TD01GL002368 → 2 H+ + 2 C-terminal proteinogenic amino-acid residue  (cytosol)
   Genes: TD01GL002368

1092. draw_prot_TD01GL002043_GO0006629
   48.8041 prot_pool_GO0006629 → prot_TD01GL002043 [cytosol]

1093. draw_prot_TD01GL000503_GO1901607
   31.3747 prot_pool_GO1901607 → prot_TD01GL000503 [cytosol]

1094. draw_prot_TD01GL003060_Other
   25.8421 prot_pool_Other → prot_TD01GL003060 [cytosol]

1095. draw_prot_TD01GL001730_GO0006418
   37.9035 prot_pool_GO0006418 → prot_TD01GL001730 [cytosol]

1096. draw_prot_TD01GL002488_GO0006091
   98.2222 prot_pool_GO0006091 → prot_TD01GL002488 [cytosol]

1097. draw_prot_TD01GL002439_GO1901565
   43.0569 prot_pool_GO1901565 → prot_TD01GL002439 [cytosol]

1098. draw_prot_TD01GL002067_GO0006629
   27.7804 prot_pool_GO0006629 → prot_TD01GL002067 [cytosol]

1099. draw_prot_TD01GL000517_GO1901607
   42.5822 prot_pool_GO1901607 → prot_TD01GL000517 [cytosol]

1100. draw_prot_TD01GL003287_Other
   43.2577 prot_pool_Other → prot_TD01GL003287 [cytosol]

1101. draw_prot_TD01GL001731_GO0006418
   86.0842 prot_pool_GO0006418 → prot_TD01GL001731 [cytosol]

1102. draw_prot_TD01GL002441_GO1901565
   61.3637 prot_pool_GO1901565 → prot_TD01GL002441 [cytosol]

1103. draw_prot_TD01GL002180_GO0006629
   39.2034 prot_pool_GO0006629 → prot_TD01GL002180 [cytosol]

1104. draw_prot_TD01GL000367_GO0055114
   40.7082 prot_pool_GO0055114 → prot_TD01GL000367 [cytosol]

1105. draw_prot_TD01GL000518_GO1901607
   37.0899 prot_pool_GO1901607 → prot_TD01GL000518 [cytosol]

1106. draw_prot_TD01GL001716_Other
   41.821 prot_pool_Other → prot_TD01GL001716 [cytosol]

1107. draw_prot_TD01GL001745_GO0006418
   63.8254 prot_pool_GO0006418 → prot_TD01GL001745 [cytosol]

1108. draw_prot_TD01GL002442_GO1901565
   54.6807 prot_pool_GO1901565 → prot_TD01GL002442 [cytosol]

1109. draw_prot_TD01GL002204_GO0006629
   29.5884 prot_pool_GO0006629 → prot_TD01GL002204 [cytosol]

1110. draw_prot_TD01GL000715_GO0055114
   43.1694 prot_pool_GO0055114 → prot_TD01GL000715 [cytosol]

1111. draw_prot_TD01GL000520_GO1901607
   43.5519 prot_pool_GO1901607 → prot_TD01GL000520 [cytosol]

1112. draw_prot_TD01GL001105_Other
   17.0323 prot_pool_Other → prot_TD01GL001105 [cytosol]

1113. draw_prot_TD01GL001746_GO0006418
   51.8278 prot_pool_GO0006418 → prot_TD01GL001746 [cytosol]

1114. draw_prot_TD01GL002450_GO1901565
   45.3357 prot_pool_GO1901565 → prot_TD01GL002450 [cytosol]

1115. draw_prot_TD01GL002224_GO0006629
   15.2773 prot_pool_GO0006629 → prot_TD01GL002224 [cytosol]

1116. draw_prot_TD01GL001245_GO0055114
   23.8567 prot_pool_GO0055114 → prot_TD01GL001245 [cytosol]

1117. draw_prot_TD01GL000683_GO1901607
   35.5861 prot_pool_GO1901607 → prot_TD01GL000683 [cytosol]

1118. draw_prot_TD01GL001545_Other
   47.5606 prot_pool_Other → prot_TD01GL001545 [cytosol]

1119. Xaa-Pro dipeptidase (No1), EC 3.4.13.9
   H2O + Dipeptides-With-Proline-Carboxy + 0.198152 prot_TD01GL001545 → Amino-Acids-20 + L-Proline  (cytosol)
   Genes: TD01GL001545

1120. draw_prot_TD01GL001882_GO0006418
   66.2808 prot_pool_GO0006418 → prot_TD01GL001882 [cytosol]

1121. draw_prot_TD01GL002451_GO1901565
   51.2031 prot_pool_GO1901565 → prot_TD01GL002451 [cytosol]

1122. draw_prot_TD01GL002265_GO0006629
   42.8657 prot_pool_GO0006629 → prot_TD01GL002265 [cytosol]

1123. draw_prot_TD01GL001316_GO0055114
   56.3969 prot_pool_GO0055114 → prot_TD01GL001316 [cytosol]

1124. draw_prot_TD01GL000684_GO1901607
   39.6947 prot_pool_GO1901607 → prot_TD01GL000684 [cytosol]

1125. draw_prot_TD01GL001547_Other
   39.9622 prot_pool_Other → prot_TD01GL001547 [cytosol]

1126. draw_prot_TD01GL002012_GO0006418
   76.2255 prot_pool_GO0006418 → prot_TD01GL002012 [cytosol]

1127. draw_prot_TD01GL002679_GO1901565
   36.0614 prot_pool_GO1901565 → prot_TD01GL002679 [cytosol]

1128. draw_prot_TD01GL002267_GO0006629
   26.2257 prot_pool_GO0006629 → prot_TD01GL002267 [cytosol]

1129. draw_prot_TD01GL001327_GO0055114
   78.8306 prot_pool_GO0055114 → prot_TD01GL001327 [cytosol]

1130. draw_prot_TD01GL000705_GO1901607
   43.3197 prot_pool_GO1901607 → prot_TD01GL000705 [cytosol]

1131. draw_prot_TD01GL002335_Other
   26.8749 prot_pool_Other → prot_TD01GL002335 [cytosol]

1132. draw_prot_TD01GL002141_GO0006418
   64.1262 prot_pool_GO0006418 → prot_TD01GL002141 [cytosol]

1133. draw_prot_TD01GL002757_GO1901565
   53.4814 prot_pool_GO1901565 → prot_TD01GL002757 [cytosol]

1134. draw_prot_TD01GL002268_GO0006629
   33.5989 prot_pool_GO0006629 → prot_TD01GL002268 [cytosol]

1135. draw_prot_TD01GL001328_GO0055114
   41.2881 prot_pool_GO0055114 → prot_TD01GL001328 [cytosol]

1136. draw_prot_TD01GL000729_GO1901607
   161.64 prot_pool_GO1901607 → prot_TD01GL000729 [cytosol]

1137. draw_prot_TD01GL003421_Other
   35.8622 prot_pool_Other → prot_TD01GL003421 [cytosol]

1138. draw_prot_TD01GL002387_GO0006418
   36.2827 prot_pool_GO0006418 → prot_TD01GL002387 [cytosol]

1139. draw_prot_TD01GL002783_GO1901565
   49.9155 prot_pool_GO1901565 → prot_TD01GL002783 [cytosol]

1140. draw_prot_TD01GL002269_GO0006629
   36.0151 prot_pool_GO0006629 → prot_TD01GL002269 [cytosol]

1141. draw_prot_TD01GL002124_GO0055114
   89.529 prot_pool_GO0055114 → prot_TD01GL002124 [cytosol]

1142. draw_prot_TD01GL000730_GO1901607
   52.3606 prot_pool_GO1901607 → prot_TD01GL000730 [cytosol]

1143. draw_prot_TD01GL003281_Other
   10.0321 prot_pool_Other → prot_TD01GL003281 [cytosol]

1144. draw_prot_TD01GL003241_GO0006418
   37.7317 prot_pool_GO0006418 → prot_TD01GL003241 [cytosol]

1145. draw_prot_TD01GL002784_GO1901565
   52.0534 prot_pool_GO1901565 → prot_TD01GL002784 [cytosol]

1146. draw_prot_TD01GL002367_GO0006629
   34.2293 prot_pool_GO0006629 → prot_TD01GL002367 [cytosol]

1147. draw_prot_TD01GL002416_GO0055114
   36.5492 prot_pool_GO0055114 → prot_TD01GL002416 [cytosol]

1148. draw_prot_TD01GL000741_GO1901607
   44.2486 prot_pool_GO1901607 → prot_TD01GL000741 [cytosol]

1149. draw_prot_TD01GL003656_Other
   29.2992 prot_pool_Other → prot_TD01GL003656 [cytosol]

1150. flavodoxin-NADP+ oxidoreductase;flavodoxin-NADP oxidoreductase;flavodoxin-NADP+ reductase (No1), EC 1.19.1.1
   NADP+ + Reduced-flavodoxins + 5.43182e-06 prot_TD01GL003656 → NADPH + Oxidized-flavodoxins + H+  (cytosol)
   Genes: TD01GL003656

1151. flavodoxin-NADP+ oxidoreductase;flavodoxin-NADP oxidoreductase;flavodoxin-NADP+ reductase (reversible) (No1), EC 1.19.1.1
   NADPH + Oxidized-flavodoxins + H+ + 1.26614e-07 prot_TD01GL003656 → NADP+ + Reduced-flavodoxins  (cytosol)
   Genes: TD01GL003656

1152. draw_prot_TD01GL003249_GO0006418
   106.12 prot_pool_GO0006418 → prot_TD01GL003249 [cytosol]

1153. draw_prot_TD01GL002785_GO1901565
   38.8073 prot_pool_GO1901565 → prot_TD01GL002785 [cytosol]

1154. draw_prot_TD01GL002386_GO0006629
   30.0634 prot_pool_GO0006629 → prot_TD01GL002386 [cytosol]

1155. draw_prot_TD01GL002497_GO0055114
   34.7034 prot_pool_GO0055114 → prot_TD01GL002497 [cytosol]

1156. draw_prot_TD01GL000771_GO1901607
   48.1885 prot_pool_GO1901607 → prot_TD01GL000771 [cytosol]

1157. draw_prot_TD01GL002457_Other
   57.1024 prot_pool_Other → prot_TD01GL002457 [periplasm]

1158. draw_prot_TD01GL001209_GO0006364
   27.8215 prot_pool_GO0006364 → prot_TD01GL001209 [cytosol]

1159. 23S rRNA (cytidine1920-2'-O)-methyltransferase (No1), EC 2.1.1.226
   23S-rRNA-cytidine-1920 + S-Adenosyl-L-methionine + 0.000187877 prot_TD01GL001209 → 23S-rRNA-2-O-methylcytidine1920 + S-Adenosyl-L-homocysteine + H+  (cytosol)
   Genes: TD01GL001209
   Rhea 43201

1160. 16S rRNA (cytidine1409-2'-O)-methyltransferase (No1), EC 2.1.1.227
   16S-rRNA-cytidine1409 + S-Adenosyl-L-methionine + 0.000676324 prot_TD01GL001209 → 16S-rRNA-2-O-methylcytidine1409 + S-Adenosyl-L-homocysteine + H+  (cytosol)
   Genes: TD01GL001209
   Rhea 43205

1161. draw_prot_TD01GL002429_GO0006629
   34.9774 prot_pool_GO0006629 → prot_TD01GL002429 [cytosol]

1162. draw_prot_TD01GL000413_Other
   72.8965 prot_pool_Other → prot_TD01GL000413 [cytosol]

1163. draw_prot_TD01GL002496_Other
   70.4331 prot_pool_Other → prot_TD01GL002496 [cytosol]

1164. draw_prot_TD01GL003259_GO0009311
   42.8996 prot_pool_GO0009311 → prot_TD01GL003259 [cytosol]

1165. draw_prot_TD01GL001062_GO0006099
   29.9081 prot_pool_GO0006099 → prot_TD01GL001062 [cytosol]

1166. draw_prot_TD01GL000134_GO0006351
   75.7009 prot_pool_GO0006351 → prot_TD01GL000134 [cytosol]

1167. draw_prot_TD01GL001588_GO0045333
   21.7216 prot_pool_GO0045333 → prot_TD01GL001588 [cytosol]

1168. draw_prot_TD01GL003185_GO1901607
   22.0225 prot_pool_GO1901607 → prot_TD01GL003185 [cytosol]

1169. draw_prot_TD01GL003339_GO0051186
   37.5265 prot_pool_GO0051186 → prot_TD01GL003339 [cytosol]

1170. draw_prot_TD01GL001375_GO0032787
   64.8986 prot_pool_GO0032787 → prot_TD01GL001375 [cytosol]

1171. draw_prot_TD01GL001306_GO0006364
   40.9656 prot_pool_GO0006364 → prot_TD01GL001306 [cytosol]

1172. 23S rRNA 2'-O-ribose C2498 methyltransferase (No1), EC 2.1.1.186
   23S-rRNA-cytidine-2498 + S-Adenosyl-L-methionine + 0.00165053 prot_TD01GL001306 → 23S-rRNA-2-O-methylcytidine2498 + S-Adenosyl-L-homocysteine + H+  (cytosol)
   Genes: TD01GL001306
   Rhea 42789

1173. draw_prot_TD01GL002495_GO0006629
   27.4968 prot_pool_GO0006629 → prot_TD01GL002495 [cytosol]

1174. draw_prot_TD01GL003167_Other
   41.3411 prot_pool_Other → prot_TD01GL003167 [cytosol]

1175. draw_prot_TD01GL002086_Other
   32.375 prot_pool_Other → prot_TD01GL002086 [cytosol]

1176. draw_prot_TD01GL000277_Other
   23.6779 prot_pool_Other → prot_TD01GL000277 [cytosol]

1177. draw_prot_TD01GL002326_Other
   43.4436 prot_pool_Other → prot_TD01GL002326 [cytosol]

1178. draw_prot_TD01GL003773_GO0009311
   48.03 prot_pool_GO0009311 → prot_TD01GL003773 [cytosol]

1179. draw_prot_TD01GL001099_GO0006099
   59.2308 prot_pool_GO0006099 → prot_TD01GL001099 [cytosol]

1180. draw_prot_TD01GL000171_GO0006351
   35.3479 prot_pool_GO0006351 → prot_TD01GL000171 [cytosol]

1181. draw_prot_TD01GL001704_GO0045333
   52.0703 prot_pool_GO0045333 → prot_TD01GL001704 [cytosol]

1182. draw_prot_TD01GL003186_GO1901607
   23.9199 prot_pool_GO1901607 → prot_TD01GL003186 [cytosol]

1183. draw_prot_TD01GL003637_GO0051186
   46.7767 prot_pool_GO0051186 → prot_TD01GL003637 [cytosol]

1184. draw_prot_TD01GL001376_GO0032787
   28.6181 prot_pool_GO0032787 → prot_TD01GL001376 [cytosol]

1185. draw_prot_TD01GL001562_GO0006364
   17.5672 prot_pool_GO0006364 → prot_TD01GL001562 [cytosol]

1186. 23S rRNA m3Psi1915 methyltransferase (No1), EC 2.1.1.177
   23S-rRNA-pseudouridine1915 + S-Adenosyl-L-methionine + 4.91783e-08 prot_TD01GL001562 → 23S-rRNA-N3-methylpseudouridine1915 + S-Adenosyl-L-homocysteine + H+  (cytosol)
   Genes: TD01GL001562
   Rhea 42753

1187. draw_prot_TD01GL002569_GO0006629
   17.9637 prot_pool_GO0006629 → prot_TD01GL002569 [cytosol]

1188. draw_prot_TD01GL002111_Other
   43.2683 prot_pool_Other → prot_TD01GL002111 [cytosol]

1189. nitric oxide dioxygenase (No1), EC 1.14.12.17
   NADH + 2 Nitric oxide + 2 O2 + 2.71102e-05 prot_TD01GL002111 → NAD+ + 2 nitrate + H+  (cytosol)
   Genes: TD01GL002111
   KEGG R05725

1190. nitric oxide dioxygenase (No1), EC 1.14.12.17
   NADPH + 2 Nitric oxide + 2 O2 + 2.45119e-07 prot_TD01GL002111 → NADP+ + 2 nitrate + H+  (cytosol)
   Genes: TD01GL002111
   KEGG R05725

1191. draw_prot_TD01GL001906_Other
   27.1887 prot_pool_Other → prot_TD01GL001906 [cytosol]

1192. draw_prot_TD01GL002628_Other
   12.6905 prot_pool_Other → prot_TD01GL002628 [cytosol]

1193. purine nucleoside phosphoramidase (No1)
   H2O + GMP-N-epsilon-(N-alpha-acetyl lysine methyl ester) 5'-phosphoramidate + 0.176925 prot_TD01GL002628 → N-alpha-acetyl lysine methyl ester + GMP  (cytosol)
   Genes: TD01GL002628
   Rhea 33396

1194. GMP nucleosidase (No1)
   H2O + GMP + 0.00109477 prot_TD01GL001920 → Guanine + ribose-5-phosphate  (cytosol)
   Genes: TD01GL001920

1195. draw_prot_TD01GL002051_Other
   37.7361 prot_pool_Other → prot_TD01GL002051 [cytosol]

1196. draw_prot_TD01GL001107_GO0006099
   83.297 prot_pool_GO0006099 → prot_TD01GL001107 [cytosol]

1197. draw_prot_TD01GL000240_GO0006351
   52.9264 prot_pool_GO0006351 → prot_TD01GL000240 [cytosol]

1198. draw_prot_TD01GL001816_GO0045333
   51.8872 prot_pool_GO0045333 → prot_TD01GL001816 [cytosol]

1199. draw_prot_TD01GL003187_GO1901607
   25.9461 prot_pool_GO1901607 → prot_TD01GL003187 [cytosol]

1200. draw_prot_TD01GL003708_GO0051186
   27.9867 prot_pool_GO0051186 → prot_TD01GL003708 [cytosol]

1201. draw_prot_TD01GL001769_GO0032787
   28.2826 prot_pool_GO0032787 → prot_TD01GL001769 [cytosol]

1202. draw_prot_TD01GL001277_Other
   61.1073 prot_pool_Other → prot_TD01GL001277 [cytosol]

1203. draw_prot_TD01GL000166_GO0006865
   35.7354 prot_pool_GO0006865 → prot_TD01GL000166 [cytosol]

1204. transport of L-phenylalanine;L-phenylalanine transport (No9), EC 7.4.2.2
   pmet_TRANS-RXN-312 + 6.69074e-07 prot_TD01GL000166 → ADP + L-Phenylalanine + H+ + phosphate  (cytosol)
   Genes: TD01GL000166

1205. draw_prot_TD01GL001763_GO0006364
   26.2066 prot_pool_GO0006364 → prot_TD01GL001763 [cytosol]

1206. 16S rRNA pseudouridine516 synthase (No1), EC 5.4.99.19
   16S-rRNA-uridine516 + 0.00160154 prot_TD01GL001763 → 16S-rRNA-pseudouridine516  (cytosol)
   Genes: TD01GL001763
   Rhea 38868

1207. draw_prot_TD01GL002790_GO0006629
   44.1974 prot_pool_GO0006629 → prot_TD01GL002790 [cytosol]

1208. trans-2-enoyl-CoA reductase (NAD+) (No1), EC 1.3.1.44
   NADH + H+ + trans-2,3-dehydroacyl-CoA + 0.0020492 prot_TD01GL002790 → NAD+ + Saturated-Fatty-Acyl-CoA  (cytosol)
   Genes: TD01GL002790
   KEGG R00384

1209. draw_prot_TD01GL003753_Other
   23.4981 prot_pool_Other → prot_TD01GL003753 [cytosol]

1210. draw_prot_TD01GL002927_Other
   26.5285 prot_pool_Other → prot_TD01GL002927 [cytosol]

1211. 3'-nucleotidase;nucleoside 3'-monophosphate phosphatase (No1), EC 3.1.3.6
   3-Phosphomonucleotides + H2O + 1.42251e-09 prot_TD01GL002927 → phosphate + Ribonucleosides  (cytosol)
   Genes: TD01GL002927
   Rhea 10145; KEGG R03060

1212. dGMP 5'-phosphate phosphohydrolase;dGMP phosphatase (No1), EC 3.1.3.89
   H2O + DGMP + 7.8439e-06 prot_TD01GL002927 → Deoxyguanosine + phosphate  (cytosol)
   Genes: TD01GL002927
   Rhea 29382; KEGG R01968

1213. 3'CMP phosphatase;cytidine 3'-phosphate phosphohydrolase;cytidine 3' nucleotidase (No1), EC 3.1.3.6
   H2O + cytidine-3'-monophosphate + 0.000232224 prot_TD01GL002927 → Cytidine + phosphate  (cytosol)
   Genes: TD01GL002927
   Rhea 27897; KEGG R02370

1214. adenosine 3' nucleotidase;adenosine 3'-phosphate phosphohydrolase;3'AMP phosphatase (No1), EC 3.1.3.6
   H2O + adenosine 3'-monophosphate + 0.026895 prot_TD01GL002927 → Adenosine + phosphate  (cytosol)
   Genes: TD01GL002927
   Rhea 27901; KEGG R01562

1215. draw_prot_TD01GL000410_Other
   36.1378 prot_pool_Other → prot_TD01GL000410 [cytosol]

1216. draw_prot_TD01GL001249_GO0006099
   41.8411 prot_pool_GO0006099 → prot_TD01GL001249 [cytosol]

1217. draw_prot_TD01GL001349_GO0006351
   131.716 prot_pool_GO0006351 → prot_TD01GL001349 [cytosol]

1218. draw_prot_TD01GL002097_GO0045333
   65.6734 prot_pool_GO0045333 → prot_TD01GL002097 [cytosol]

1219. draw_prot_TD01GL003188_GO1901607
   27.5951 prot_pool_GO1901607 → prot_TD01GL003188 [cytosol]

1220. draw_prot_TD01GL003740_GO0051186
   33.1487 prot_pool_GO0051186 → prot_TD01GL003740 [cytosol]

1221. draw_prot_TD01GL001857_GO0032787
   14.7753 prot_pool_GO0032787 → prot_TD01GL001857 [cytosol]

1222. draw_prot_TD01GL003345_Other
   52.0903 prot_pool_Other → prot_TD01GL003345 [cytosol]

1223. dihydropyrimidinase;hydantoin amidohydrolase (No1), EC 3.5.2.2
   H2O + hydantoin + 1.65385e-06 prot_TD01GL003345 → N-carbamoylglycine + H+  (cytosol)
   Genes: TD01GL003345

1224. dihydropyrimidinase;hydantoin amidohydrolase (reversible) (No1), EC 3.5.2.2
   N-carbamoylglycine + H+ + 1.8897e-05 prot_TD01GL003345 → H2O + hydantoin  (cytosol)
   Genes: TD01GL003345

1225. draw_prot_TD01GL000168_GO0006865
   28.1111 prot_pool_GO0006865 → prot_TD01GL000168 [cytosol]

1226. transport of L-phenylalanine;L-phenylalanine transport (No5), EC 7.4.2.2
   pmet_TRANS-RXN-312 + 1.44162e-05 prot_TD01GL000168 → ADP + L-Phenylalanine + H+ + phosphate  (cytosol)
   Genes: TD01GL000168

1227. draw_prot_TD01GL002216_GO0006364
   37.4686 prot_pool_GO0006364 → prot_TD01GL002216 [cytosol]

1228. 23S rRNA pseudouridine2604 synthase (No1), EC 5.4.99.21
   23S-rRNA-uridine2604 + 0.00214681 prot_TD01GL002216 → 23S-rRNA-pseudouridine2604  (cytosol)
   Genes: TD01GL002216
   Rhea 38876

1229. draw_prot_TD01GL002929_GO0006629
   17.1624 prot_pool_GO0006629 → prot_TD01GL002929 [cytosol]

1230. draw_prot_TD01GL000275_Other
   41.0533 prot_pool_Other → prot_TD01GL000275 [cytosol]

1231. draw_prot_TD01GL002424_Other
   36.29 prot_pool_Other → prot_TD01GL002424 [cytosol]

1232. 16S rRNA m2G1207 methyltransferase (No1), EC 2.1.1.172
   16S rRNA guanine + S-Adenosyl-L-methionine + 0.467358 prot_TD01GL002424 → 16S-rRNA-N2-methylguanine1207 + S-Adenosyl-L-homocysteine + H+  (cytosol)
   Genes: TD01GL002424
   Rhea 42737

1233. draw_prot_TD01GL000681_Other
   36.968 prot_pool_Other → prot_TD01GL000681 [cytosol]

1234. draw_prot_TD01GL001250_GO0006099
   96.2342 prot_pool_GO0006099 → prot_TD01GL001250 [cytosol]

1235. draw_prot_TD01GL001351_GO0006351
   117.891 prot_pool_GO0006351 → prot_TD01GL001351 [cytosol]

1236. draw_prot_TD01GL002105_GO0045333
   25.8784 prot_pool_GO0045333 → prot_TD01GL002105 [cytosol]

1237. draw_prot_TD01GL003193_GO1901607
   36.1511 prot_pool_GO1901607 → prot_TD01GL003193 [cytosol]

1238. draw_prot_TD01GL003741_GO0051186
   22.1894 prot_pool_GO0051186 → prot_TD01GL003741 [cytosol]

1239. draw_prot_TD01GL001858_GO0032787
   46.255 prot_pool_GO0032787 → prot_TD01GL001858 [cytosol]

1240. draw_prot_TD01GL003482_Other
   51.5031 prot_pool_Other → prot_TD01GL003482 [cytosol]

1241. draw_prot_TD01GL000772_GO0006865
   33.6965 prot_pool_GO0006865 → prot_TD01GL000772 [cytosol]

1242. draw_prot_TD01GL002221_GO0006364
   53.5205 prot_pool_GO0006364 → prot_TD01GL002221 [cytosol]

1243. 23S rRNA m5U1939 methyltransferase (No1), EC 2.1.1.190
   23S-rRNA-uracil-1939 + S-Adenosyl-L-methionine + 6.07979e-05 prot_TD01GL002221 → 23S-rRNA 5-methyluridine + S-Adenosyl-L-homocysteine + H+  (cytosol)
   Genes: TD01GL002221
   Rhea 42909

1244. draw_prot_TD01GL002930_GO0006629
   26.1656 prot_pool_GO0006629 → prot_TD01GL002930 [cytosol]

1245. draw_prot_TD01GL002415_Other
   53.048 prot_pool_Other → prot_TD01GL002415 [cytosol]

1246. draw_prot_TD01GL001180_Other
   39.5975 prot_pool_Other → prot_TD01GL001180 [cytosol]

1247. draw_prot_TD01GL000879_Other
   90.8991 prot_pool_Other → prot_TD01GL000879 [cytosol]

1248. draw_prot_TD01GL001686_GO0006099
   94.4115 prot_pool_GO0006099 → prot_TD01GL001686 [cytosol]

1249. draw_prot_TD01GL002195_GO0006351
   41.9552 prot_pool_GO0006351 → prot_TD01GL002195 [cytosol]

1250. draw_prot_TD01GL002108_GO0045333
   142.543 prot_pool_GO0045333 → prot_TD01GL002108 [cytosol]

1251. draw_prot_TD01GL003196_GO1901607
   39.1456 prot_pool_GO1901607 → prot_TD01GL003196 [cytosol]

1252. draw_prot_TD01GL003799_GO0051186
   45.119 prot_pool_GO0051186 → prot_TD01GL003799 [cytosol]

1253. draw_prot_TD01GL001859_GO0032787
   21.2086 prot_pool_GO0032787 → prot_TD01GL001859 [cytosol]

1254. draw_prot_TD01GL001461_Other
   34.6339 prot_pool_Other → prot_TD01GL001461 [cytosol]

1255. draw_prot_TD01GL000773_GO0006865
   23.8475 prot_pool_GO0006865 → prot_TD01GL000773 [cytosol]

1256. draw_prot_TD01GL002275_GO0006364
   35.0451 prot_pool_GO0006364 → prot_TD01GL002275 [cytosol]

1257. draw_prot_TD01GL003058_GO0006629
   42.7564 prot_pool_GO0006629 → prot_TD01GL003058 [cytosol]

1258. draw_prot_TD01GL003774_Other
   40.1002 prot_pool_Other → prot_TD01GL003774 [cytosol]

1259. flavin transferase (No1), EC 2.7.1.180
   FAD + -Thr- + 0.0524008 prot_TD01GL003774 → AMP + Protein-flavinated-threonines  (cytosol)
   Genes: TD01GL003774

1260. draw_prot_TD01GL001410_Other
   17.4487 prot_pool_Other → prot_TD01GL001410 [cytosol]

1261. draw_prot_TD01GL003041_Other
   89.4395 prot_pool_Other → prot_TD01GL003041 [cytosol]

1262. draw_prot_TD01GL002256_GO0045333
   60.4086 prot_pool_GO0045333 → prot_TD01GL002256 [cytosol]

1263. draw_prot_TD01GL001890_GO0006099
   54.0542 prot_pool_GO0006099 → prot_TD01GL001890 [cytosol]

1264. draw_prot_TD01GL002736_GO0006351
   106.31 prot_pool_GO0006351 → prot_TD01GL002736 [cytosol]

1265. draw_prot_TD01GL003199_GO1901607
   36.5629 prot_pool_GO1901607 → prot_TD01GL003199 [cytosol]

1266. draw_prot_TD01GL003810_GO0051186
   43.7209 prot_pool_GO0051186 → prot_TD01GL003810 [cytosol]

1267. draw_prot_TD01GL003030_GO0032787
   53.637 prot_pool_GO0032787 → prot_TD01GL003030 [cytosol]

1268. draw_prot_TD01GL000164_Other
   40.8949 prot_pool_Other → prot_TD01GL000164 [cytosol]

1269. transport of L-phenylalanine;L-phenylalanine transport (No8), EC 7.4.2.2
   pmet_TRANS-RXN-312 + 4.40019e-06 prot_TD01GL000164 → ADP + L-Phenylalanine + H+ + phosphate  (cytosol)
   Genes: TD01GL000164

1270. draw_prot_TD01GL001622_GO0006865
   28.1881 prot_pool_GO0006865 → prot_TD01GL001622 [cytosol]

1271. draw_prot_TD01GL002309_GO0006364
   41.1704 prot_pool_GO0006364 → prot_TD01GL002309 [cytosol]

1272. draw_prot_TD01GL003102_GO0006629
   30.475 prot_pool_GO0006629 → prot_TD01GL003102 [cytosol]

1273. draw_prot_TD01GL002288_Other
   39.4761 prot_pool_Other → prot_TD01GL002288 [cytosol]

1274. draw_prot_TD01GL001569_Other
   23.929 prot_pool_Other → prot_TD01GL001569 [cytosol]

1275. draw_prot_TD01GL003261_Other
   20.8845 prot_pool_Other → prot_TD01GL003261 [cytosol]

1276. draw_prot_TD01GL002096_GO0006099
   29.2811 prot_pool_GO0006099 → prot_TD01GL002096 [cytosol]

1277. draw_prot_TD01GL003017_GO0006351
   30.9168 prot_pool_GO0006351 → prot_TD01GL003017 [cytosol]

1278. draw_prot_TD01GL003202_GO1901607
   17.8345 prot_pool_GO1901607 → prot_TD01GL003202 [cytosol]

1279. draw_prot_TD01GL003031_GO0032787
   39.3912 prot_pool_GO0032787 → prot_TD01GL003031 [cytosol]

1280. draw_prot_TD01GL001623_Other
   28.2233 prot_pool_Other → prot_TD01GL001623 [cytosol]

1281. draw_prot_TD01GL001660_Other
   17.5365 prot_pool_Other → prot_TD01GL001660 [cytosol]

1282. draw_prot_TD01GL001705_GO0006865
   60.2913 prot_pool_GO0006865 → prot_TD01GL001705 [cytosol]

1283. draw_prot_TD01GL002310_GO0006364
   32.2739 prot_pool_GO0006364 → prot_TD01GL002310 [cytosol]

1284. draw_prot_TD01GL000260_GO0006811
   31.4683 prot_pool_GO0006811 → prot_TD01GL000260 [cytosol]

1285. draw_prot_TD01GL003137_GO0006629
   13.4837 prot_pool_GO0006629 → prot_TD01GL003137 [cytosol]

1286. draw_prot_TD01GL000039_GO0055086
   38.14 prot_pool_GO0055086 → prot_TD01GL000039 [cytosol]

1287. draw_prot_TD01GL002003_Other
   24.6649 prot_pool_Other → prot_TD01GL002003 [cytosol]

1288. draw_prot_TD01GL002680_Other
   28.2183 prot_pool_Other → prot_TD01GL002680 [cytosol]

1289. draw_prot_TD01GL002218_GO0006099
   99.1638 prot_pool_GO0006099 → prot_TD01GL002218 [cytosol]

1290. draw_prot_TD01GL003354_GO0006351
   54.3266 prot_pool_GO0006351 → prot_TD01GL003354 [cytosol]

1291. draw_prot_TD01GL003203_GO1901607
   66.2552 prot_pool_GO1901607 → prot_TD01GL003203 [cytosol]

1292. draw_prot_TD01GL003032_GO0032787
   45.4926 prot_pool_GO0032787 → prot_TD01GL003032 [cytosol]

1293. draw_prot_TD01GL003505_Other
   46.7083 prot_pool_Other → prot_TD01GL003505 [cytosol]

1294. draw_prot_TD01GL002676_Other
   39.2532 prot_pool_Other → prot_TD01GL002676 [cytosol]

1295. tartrate dehydrogenase;L-tartrate dehydrogenase (No1), EC 1.1.1.93
   NAD+ + L-tartrate + 2.98984e-06 prot_TD01GL002676 → 2-hydroxy-3-oxosuccinate + NADH + H+  (cytosol)
   Genes: TD01GL002676
   Rhea 15212; KEGG R06180

1296. tartrate dehydrogenase;L-tartrate dehydrogenase (reversible) (No1), EC 1.1.1.93
   2-hydroxy-3-oxosuccinate + NADH + H+ + 1.23983e-06 prot_TD01GL002676 → NAD+ + L-tartrate  (cytosol)
   Genes: TD01GL002676
   Rhea 15212; KEGG R06180

1297. draw_prot_TD01GL001706_GO0006865
   62.8689 prot_pool_GO0006865 → prot_TD01GL001706 [cytosol]

1298. draw_prot_TD01GL002657_GO0006364
   28.0678 prot_pool_GO0006364 → prot_TD01GL002657 [cytosol]

1299. draw_prot_TD01GL000475_GO0006811
   89.8646 prot_pool_GO0006811 → prot_TD01GL000475 [cytosol]

1300. draw_prot_TD01GL003246_GO0006629
   37.1445 prot_pool_GO0006629 → prot_TD01GL003246 [cytosol]

1301. draw_prot_TD01GL000254_GO0055086
   61.0452 prot_pool_GO0055086 → prot_TD01GL000254 [cytosol]

1302. draw_prot_TD01GL002126_Other
   40.9173 prot_pool_Other → prot_TD01GL002126 [cytosol]

1303. draw_prot_TD01GL002963_Other
   17.5168 prot_pool_Other → prot_TD01GL002963 [cytosol]

1304. draw_prot_TD01GL002551_GO0006099
   34.9923 prot_pool_GO0006099 → prot_TD01GL002551 [cytosol]

1305. draw_prot_TD01GL003358_GO0006351
   53.581 prot_pool_GO0006351 → prot_TD01GL003358 [cytosol]

1306. draw_prot_TD01GL003302_GO1901607
   36.6402 prot_pool_GO1901607 → prot_TD01GL003302 [cytosol]

1307. draw_prot_TD01GL003330_GO0032787
   105.916 prot_pool_GO0032787 → prot_TD01GL003330 [cytosol]

1308. draw_prot_TD01GL001052_Other
   31.3192 prot_pool_Other → prot_TD01GL001052 [cytosol]

1309. draw_prot_TD01GL003742_Other
   43.7746 prot_pool_Other → prot_TD01GL003742 [cytosol]

1310. draw_prot_TD01GL002200_GO0006865
   33.464 prot_pool_GO0006865 → prot_TD01GL002200 [cytosol]

1311. transport of L-phenylalanine;L-phenylalanine transport (No7), EC 7.4.2.2
   pmet_TRANS-RXN-312 + 0.134778 prot_TD01GL002200 → ADP + L-Phenylalanine + H+ + phosphate  (cytosol)
   Genes: TD01GL002200

1312. draw_prot_TD01GL003094_GO0006364
   33.2075 prot_pool_GO0006364 → prot_TD01GL003094 [cytosol]

1313. draw_prot_TD01GL000745_GO0006811
   65.5286 prot_pool_GO0006811 → prot_TD01GL000745 [cytosol]

1314. draw_prot_TD01GL003357_GO0006629
   24.7832 prot_pool_GO0006629 → prot_TD01GL003357 [cytosol]

1315. draw_prot_TD01GL000505_GO0055086
   16.3804 prot_pool_GO0055086 → prot_TD01GL000505 [cytosol]

1316. draw_prot_TD01GL000988_Other
   63.3788 prot_pool_Other → prot_TD01GL000988 [cytosol]

1317. draw_prot_TD01GL002384_Other
   37.7593 prot_pool_Other → prot_TD01GL002384 [cytosol]

1318. draw_prot_TD01GL002947_GO0006099
   37.6909 prot_pool_GO0006099 → prot_TD01GL002947 [cytosol]

1319. draw_prot_TD01GL003488_GO0006351
   54.7163 prot_pool_GO0006351 → prot_TD01GL003488 [cytosol]

1320. draw_prot_TD01GL003303_GO1901607
   21.433 prot_pool_GO1901607 → prot_TD01GL003303 [cytosol]

1321. draw_prot_TD01GL003532_GO0032787
   17.314 prot_pool_GO0032787 → prot_TD01GL003532 [cytosol]

1322. phenylacetyl-CoA thioesterase (No1)
   H2O + Phenylacetyl-CoA + 0.118202 prot_TD01GL003532 → CoA + Phenylacetic acid + H+  (cytosol)
   Genes: TD01GL003532

1323. hydroxyphenylacetyl-CoA thioesterase (No1)
   3,4-dihydroxyphenylacetyl-CoA + H2O + 0.00219716 prot_TD01GL003532 → CoA + 3-4-Dihydroxyphenylacetate + H+  (cytosol)
   Genes: TD01GL003532

1324. draw_prot_TD01GL002381_Other
   50.7033 prot_pool_Other → prot_TD01GL002381 [cytosol]

1325. (S)-NADHX dehydratase (No1), EC 4.2.1.136
   ADP + (S)-NADHX + 0.000803154 prot_TD01GL002381 → AMP + NADH + H+ + phosphate  (cytosol)
   Genes: TD01GL002381
   Rhea 32224

1326. (S)-NADPHX dehydratase (No1), EC 4.2.1.136
   ADP + (S)-NADPHX + 0.000112421 prot_TD01GL002381 → AMP + NADPH + H+ + phosphate  (cytosol)
   Genes: TD01GL002381
   Rhea 32235

1327. NADPHX epimerase (No1), EC 5.1.99.6
   (R)-NADPHX + 2.56671e-07 prot_TD01GL002381 → (S)-NADPHX  (cytosol)
   Genes: TD01GL002381
   Rhea 32227

1328. draw_prot_TD01GL001289_Other
   31.3284 prot_pool_Other → prot_TD01GL001289 [cytosol]

1329. draw_prot_TD01GL002681_GO0006865
   25.6821 prot_pool_GO0006865 → prot_TD01GL002681 [cytosol]

1330. draw_prot_TD01GL003206_GO0006364
   35.2301 prot_pool_GO0006364 → prot_TD01GL003206 [cytosol]

1331. 23S rRNA pseudouridine1911/1915/1917 synthase (No1), EC 5.4.99.23
   23S-rRNA-uridine1911-1915-1917 + 5.12617e-05 prot_TD01GL003206 → 23S-rRNA-pseudouridine1911-1915-1917  (cytosol)
   Genes: TD01GL003206
   Rhea 42525

1332. draw_prot_TD01GL000746_GO0006811
   45.699 prot_pool_GO0006811 → prot_TD01GL000746 [cytosol]

1333. draw_prot_TD01GL003531_GO0006629
   54.4582 prot_pool_GO0006629 → prot_TD01GL003531 [cytosol]

1334. draw_prot_TD01GL000525_GO0055086
   27.7958 prot_pool_GO0055086 → prot_TD01GL000525 [cytosol]

1335. draw_prot_TD01GL001429_Other
   70.1167 prot_pool_Other → prot_TD01GL001429 [cytosol]

1336. draw_prot_TD01GL003604_Other
   51.7201 prot_pool_Other → prot_TD01GL003604 [cytosol]

1337. draw_prot_TD01GL003213_GO0006099
   98.7791 prot_pool_GO0006099 → prot_TD01GL003213 [cytosol]

1338. draw_prot_TD01GL003490_GO0006351
   31.8218 prot_pool_GO0006351 → prot_TD01GL003490 [cytosol]

1339. draw_prot_TD01GL003304_GO1901607
   25.0239 prot_pool_GO1901607 → prot_TD01GL003304 [cytosol]

1340. acireductone synthase (No1), EC 3.1.3.77
   H2O + 5-(methylsulfanyl)-2,3-dioxopentyl 1-phosphate + 0.000529834 prot_TD01GL003304 → 1,2-dihydroxy-5-(methylsulfanyl)pent-1-en-3-one + H+ + phosphate  (cytosol)
   Genes: TD01GL003304
   Rhea 21701; KEGG R07395

1341. draw_prot_TD01GL003533_GO0032787
   42.5431 prot_pool_GO0032787 → prot_TD01GL003533 [cytosol]

1342. draw_prot_TD01GL000764_Other
   34.0305 prot_pool_Other → prot_TD01GL000764 [cytosol]

1343. 3',5'-nucleoside bisphosphate phosphatase (No1), EC 3.1.3.97
   H2O + Nucleoside-3-5-bisphosphate + 4.04546e-06 prot_TD01GL000764 → Nucleoside-Monophosphates + phosphate  (cytosol)
   Genes: TD01GL000764
   Rhea 43533

1344. draw_prot_TD01GL002911_Other
   29.7032 prot_pool_Other → prot_TD01GL002911 [cytosol]

1345. draw_prot_TD01GL002888_GO0006865
   44.8958 prot_pool_GO0006865 → prot_TD01GL002888 [cytosol]

1346. draw_prot_TD01GL003812_GO0006364
   31.7376 prot_pool_GO0006364 → prot_TD01GL003812 [cytosol]

1347. 23S rRNA m6A2030 methyltransferase (No1), EC 2.1.1.266
   16S -rRNA adenine + S-Adenosyl-L-methionine + 0.000411998 prot_TD01GL003812 → 23S-rRNA-N6-m-adenine1618 + S-Adenosyl-L-homocysteine + H+  (cytosol)
   Genes: TD01GL003812
   Rhea 43737

1348. draw_prot_TD01GL000847_GO0006811
   28.3092 prot_pool_GO0006811 → prot_TD01GL000847 [cytosol]

1349. draw_prot_TD01GL003631_GO0006629
   30.8539 prot_pool_GO0006629 → prot_TD01GL003631 [cytosol]

1350. draw_prot_TD01GL000661_GO0055086
   15.169 prot_pool_GO0055086 → prot_TD01GL000661 [cytosol]

1351. nucleoside diphosphate kinase;ribonucleoside-diphosphate kinase (No1), EC 2.7.4.6
   ATP + Nucleoside-Diphosphates + 0.000514547 prot_TD01GL000661 → ADP + Nucleoside-Triphosphates  (cytosol)
   Genes: TD01GL000661
   Rhea 18114; KEGG R00331

1352. draw_prot_TD01GL001221_Other
   38.5579 prot_pool_Other → prot_TD01GL001221 [cytosol]

1353. draw_prot_TD01GL002521_Other
   32.2392 prot_pool_Other → prot_TD01GL002521 [cytosol]